Lactobacillus salivarius strain DSM 20554 (Tjmoutinho/Lactobacillus): Fatty acid elongation
Organism: Ligilactobacillus salivarius
7 reactions and 1 gene.
The model file names no subsystems; reactions are grouped by the subsystem or pathway that their identifiers have in BiGG, VMH, KEGG or MetaCyc, so a group may be only a fragment of its pathway.

1. (S)-3-Hydroxyhexadecanoyl-CoA:NAD+ oxidoreductase, EC 1.1.1.211, 1.1.1.35
   NAD + (S)-3-Hydroxyhexadecanoyl-CoA <=> NADH + H+ + 3-Oxopalmitoyl-CoA  (cytosol)
   Genes: 1624__SBML_DOT:SBML_DOT__peg_._752 or 1624__SBML_DOT:SBML_DOT__peg_._752

2. (S)-3-Hydroxytetradecanoyl-CoA:NAD+ oxidoreductase, EC 1.1.1.211, 1.1.1.35
   NAD + (S)-3-Hydroxytetradecanoyl-CoA <=> NADH + H+ + 3-Oxotetradecanoyl-CoA  (cytosol)
   Genes: 1624__SBML_DOT:SBML_DOT__peg_._752 or 1624__SBML_DOT:SBML_DOT__peg_._752

3. (S)-Hydroxydecanoyl-CoA:NAD+ oxidoreductase, EC 1.1.1.211, 1.1.1.35
   NAD + (S)-Hydroxydecanoyl-CoA <=> NADH + H+ + 3-Oxodecanoyl-CoA  (cytosol)
   Genes: 1624__SBML_DOT:SBML_DOT__peg_._752 or 1624__SBML_DOT:SBML_DOT__peg_._752

4. (3S)-3-Hydroxyacyl-CoA:NAD+ oxidoreductase, EC 1.1.1.-, 1.1.1.211, 1.1.1.35
   NAD + (S)-3-Hydroxyacyl-CoA <=> NADH + H+ + 3-Oxoacyl-CoA  (cytosol)
   Genes: 1624__SBML_DOT:SBML_DOT__peg_._752

5. (S)-Hydroxyhexanoyl-CoA:NAD+ oxidoreductase, EC 1.1.1.211, 1.1.1.35
   NAD + (S)-Hydroxyhexanoyl-CoA <=> NADH + H+ + 3-Oxohexanoyl-CoA  (cytosol)
   Genes: 1624__SBML_DOT:SBML_DOT__peg_._752 or 1624__SBML_DOT:SBML_DOT__peg_._752

6. (S)-3-Hydroxydodecanoyl-CoA:NAD+ oxidoreductase, EC 1.1.1.211, 1.1.1.35
   NAD + (S)-3-Hydroxydodecanoyl-CoA <=> NADH + H+ + 3-Oxododecanoyl-CoA  (cytosol)
   Genes: 1624__SBML_DOT:SBML_DOT__peg_._752 or 1624__SBML_DOT:SBML_DOT__peg_._752

7. (S)-Hydroxyoctanoyl-CoA:NAD+ oxidoreductase, EC 1.1.1.211, 1.1.1.35
   NAD + (S)-Hydroxyoctanoyl-CoA <=> NADH + H+ + 3-Oxooctanoyl-CoA  (cytosol)
   Genes: 1624__SBML_DOT:SBML_DOT__peg_._752 or 1624__SBML_DOT:SBML_DOT__peg_._752